Cell wall biosynthesis in an organism or community that the file does not name
Subsystem of Eubacterium_rectale_M104_1_kbase_refined (hzauzqy/Exogenous-Nutrients), a genome-scale metabolic model of an organism or community that the file does not name. It holds 58 reactions and 28 genes.

1. N-Acetyl-D-glucosamine(anhydrous)N-Acetylmuramyl-tripeptide amidase
   N-Acetyl-D-glucosamine(anhydrous)N-Acetylmuramyl-tripeptide + Water -> L-alanine-D-glutamate-meso-2,6-diaminoheptanedioate + N-Acetyl-D-glucosamine(anhydrous)N-Acetylmuramic acid  (cytosol)
   Genes: Eubacterium_rectale_M104_1.fna_assembly.RAST.CDS.2251 or Eubacterium_rectale_M104_1.fna_assembly.RAST.CDS.895

2. anhydrous-N-Acetylmuramyl-tripeptide amidase
   1,6-anhydrous-N-Acetylmuramyl-tripeptide + Water -> L-alanine-D-glutamate-meso-2,6-diaminoheptanedioate + 1,6-anhydrous-N-Acetylmuramate  (cytosol)
   Genes: Eubacterium_rectale_M104_1.fna_assembly.RAST.CDS.895 or Eubacterium_rectale_M104_1.fna_assembly.RAST.CDS.2251

3. anhydrous-N-Acetylmuramyl-tetrapeptide amidase
   1,6-anhydrous-N-Acetylmuramyl-tetrapeptide + Water -> L-alanine-D-glutamate-meso-2,6-diaminoheptanedioate-D-alanine + 1,6-anhydrous-N-Acetylmuramate  (cytosol)
   Genes: Eubacterium_rectale_M104_1.fna_assembly.RAST.CDS.895 or Eubacterium_rectale_M104_1.fna_assembly.RAST.CDS.2251

4. CDP-glycerol polyglycerophosphate glycerophosphotransferase
   N-Acetyl-beta-D-mannosaminyl-1,4-N-acetyl-D- glucosaminyldiphosphoundecaprenol + 45 CDPglycerol <-> 45 CMP + 45 proton + Prenol-45n teichoic acid  (cytosol)

5. D-alanine-polyphosphoribitol ligase
   45 D-alanine + 45 ATP + Prenol-45n teichoic acid -> 45 AMP + 45 Water + 45 Diphosphate + Prenol-45n teichoic acid-alanine substituted  (cytosol)

6. Teichoic acid D-alanine substituted export
   Peptidoglycan polymer (n-1 subunits) + Prenol-45n teichoic acid-alanine substituted <-> glycerol teichoic acid (n=45), linked, D-ala substituted + Undecaprenyl phosphate  (cytosol)
   Genes: Eubacterium_rectale_M104_1.fna_assembly.RAST.CDS.904 or Eubacterium_rectale_M104_1.fna_assembly.RAST.CDS.2453

7. UDP-N-acetylglucosamine:undecaprenylphosphate N-acetylglucosamine -1-phosphate transferase
   UDP-N-acetyl-alpha-D-glucosamine(2-) + Undecaprenyl phosphate -> UMP + Undecaprenyl diphospho N-acetyl-glucosamine  (cytosol)

8. Minor teichoic acid synthesis (n=30)
   Water + 30 UDP-N-acetyl-D-galactosamine(2-) + 30 UDPglucose <-> minor teichoic acid (acetylgalactosamine glucose phosphate, n=30) + 30 UDP + 30 UMP  (cytosol)

9. phospho-N-acetylmuramoyl-pentapeptide-transferase (gamma-glutamate), EC 2.7.8.13
   UDP-N-acetylmuramoyl-L-alanyl-gamma-D-glutamyl-L-lysyl-D-alanyl-D-alanine + Undecaprenyl phosphate -> Undecaprenyl-diphospho-N-acetylmuramoyl-L-alanyl-gamma-D-glutamyl-L-lysyl-D-alanyl-D-alanine + UMP  (cytosol)
   Genes: Eubacterium_rectale_M104_1.fna_assembly.RAST.CDS.1891

10. UDP-N-acetylglucosamine-N-acetylmuramyl-(pentapeptide)pyrophosphoryl-undecaprenol N-acetylglucosamine transferase, EC 2.4.1.227
   Undecaprenyl-diphospho-N-acetylmuramoyl-L-alanyl-gamma-D-glutamyl-L-lysyl-D-alanyl-D-alanine + UDP-N-acetyl-alpha-D-glucosamine(2-) -> proton + Undecaprenyl-diphospho-N-acetylmuramoyl-(N-acetylglucosamine)-L-alanyl-gamma-D-glutamyl-L-lysyl-D-alanyl-D-alanine + UDP  (cytosol)
   Genes: Eubacterium_rectale_M104_1.fna_assembly.RAST.CDS.203

11. glutamine synthetase (uaaGgla), EC 6.3.1.2, 6.3.5.-
   ATP + Ammonium + Undecaprenyl-diphospho-N-acetylmuramoyl-(N-acetylglucosamine)-L-alanyl-gamma-D-glutamyl-L-lysyl-D-alanyl-D-alanine -> ADP + proton + hydrogenphosphate + Undecaprenyl-diphospho-N-acetylmuramoyl-(N-acetylglucosamine)-L-alanyl-D-isoglutaminyl-L-lysyl-D-alanyl-D-alanine  (cytosol)
   Genes: Eubacterium_rectale_M104_1.fna_assembly.RAST.CDS.826

12. phospho-N-acetylmuramoyl-pentapeptide-transferase (meso-2,6-diaminopimelate), EC 2.7.8.13
   Undecaprenyl phosphate + UDP-N-acetylmuramoyl-L-alanyl-D-glutamyl-meso-2,6-diaminopimeloyl-D-alanyl-D-alanine -> Undecaprenyl-diphospho-N-acetylmuramoyl-L-alanyl-D-glutamyl-meso-2,6-diaminopimeloyl-D-alanyl-D-alanine + UMP  (cytosol)
   Genes: Eubacterium_rectale_M104_1.fna_assembly.RAST.CDS.1891

13. UDP-N-acetylglucosamine-N-acetylmuramyl-(pentapeptide)pyrophosphoryl-undecaprenol N-acetylglucosamine transferase, EC 2.4.1.227
   UDP-N-acetyl-alpha-D-glucosamine(2-) + Undecaprenyl-diphospho-N-acetylmuramoyl-L-alanyl-D-glutamyl-meso-2,6-diaminopimeloyl-D-alanyl-D-alanine -> proton + Undecaprenyl-diphospho-N-acetylmuramoyl-(N-acetylglucosamine)-L-ala-D-glu-meso-2,6-diaminopimeloyl-D-ala-D-ala + UDP  (cytosol)
   Genes: Eubacterium_rectale_M104_1.fna_assembly.RAST.CDS.203

14. glutamine synthetase (uaagmda), EC 6.3.1.2
   ATP + Ammonium + Undecaprenyl-diphospho-N-acetylmuramoyl-(N-acetylglucosamine)-L-ala-D-glu-meso-2,6-diaminopimeloyl-D-ala-D-ala -> ADP + proton + hydrogenphosphate + Undecaprenyl-diphospho-N-acetylmuramoyl-(N-acetylglucosamine)-L-alanyl-D-glutaminyl-meso-2,6-diaminopimeloyl-D-alanyl-D-alanine  (cytosol)
   Genes: Eubacterium_rectale_M104_1.fna_assembly.RAST.CDS.826

15. Peptidoglycan subunit synthesis
   Peptidoglycan polymer (n-1 subunits) + proton + Undecaprenyl-diphospho-N-acetylmuramoyl-(N-acetylglucosamine)-L-ala-D-glu-meso-2,6-diaminopimeloyl-D-ala-D-ala -> Peptidoglycan polymer (n subunits) + Carbon dioxide + Undecaprenyl diphosphate  (cytosol)
   Genes: Eubacterium_rectale_M104_1.fna_assembly.RAST.CDS.1378 or Eubacterium_rectale_M104_1.fna_assembly.RAST.CDS.2357

16. undecaprenyl-diphosphatase
   Water + Undecaprenyl diphosphate -> proton + hydrogenphosphate + Undecaprenyl phosphate  (cytosol)
   Genes: Eubacterium_rectale_M104_1.fna_assembly.RAST.CDS.2936

17. Teichoic acid glucose substituted export
   Peptidoglycan polymer (n-1 subunits) + Prenol-45n teichoic acid-glucose substituted <-> glycerol teichoic acid (n=45), linked, glucose substituted + Undecaprenyl phosphate  (cytosol)
   Genes: Eubacterium_rectale_M104_1.fna_assembly.RAST.CDS.904 or Eubacterium_rectale_M104_1.fna_assembly.RAST.CDS.2453

18. Teichoic acid unsubstituted export
   Peptidoglycan polymer (n-1 subunits) + Prenol-45n teichoic acid <-> glycerol teichoic acid (n=45), linked, unsubstituted + Undecaprenyl phosphate  (cytosol)
   Genes: Eubacterium_rectale_M104_1.fna_assembly.RAST.CDS.2453 or Eubacterium_rectale_M104_1.fna_assembly.RAST.CDS.904

19. Polyglycerol-phosphate alpha-glucosyltransferase
   Prenol-45n teichoic acid + 45 UDPglucose <-> 45 proton + Prenol-45n teichoic acid-glucose substituted + 45 UDP  (cytosol)

20. glucosamine-1-phosphate N-acetyltransferase, EC 2.3.1.157, 2.3.1.4
   Acetyl-CoA + D-Glucosamine 1-phosphate -> N-Acetyl-D-glucosamine 1-phosphate + Coenzyme A + proton  (cytosol)
   Genes: Eubacterium_rectale_M104_1.fna_assembly.RAST.CDS.3253

21. glutamine synthetase (uaaAgld), EC 6.3.1.2
   ATP + Ammonium + Undecaprenyl-diphospho-N-acetylmuramoyl-(N-acetylglucosamine)-L-alanyl-D-glutamyl-L-lysyl-D-alanyl-D-alanine -> ADP + proton + hydrogenphosphate + Undecaprenyl-diphospho-N-acetylmuramoyl-(N-acetylglucosamine)-L-alanyl-D-glutaminyl-L-lysyl-D-alanyl-D-alanine  (cytosol)
   Genes: Eubacterium_rectale_M104_1.fna_assembly.RAST.CDS.826

22. Hexadecanoyl(palmitoyl)-glycerol-3-phosphate O-acyltransferase
   Glycerol 3-phosphate + fa6coa,Iso-C16:0 CoA Isohexadecanoyl-CoA <-> 1-hexadecanoyl-sn-glycerol 3-phosphate + Coenzyme A  (cytosol)
   Genes: Eubacterium_rectale_M104_1.fna_assembly.RAST.CDS.3284

23. isoheptadecanoyl-UDP-glucosyltransferase (monoglucosyl)
   1,2-Diisoheptadecanoyl-sn-glycerol + UDPglucose <-> proton + Monoglucosyl-1,2 diisoheptadecanoylglycerol + UDP  (cytosol)
   Genes: Eubacterium_rectale_M104_1.fna_assembly.RAST.CDS.3285

24. isoheptadecanoyl-UDP-glucosyltransferase (diglucosyl)
   Monoglucosyl-1,2 diisoheptadecanoylglycerol + UDPglucose <-> Diglucosyl-1,2 diisoheptadecanoylglycerol + proton + UDP  (cytosol)
   Genes: Eubacterium_rectale_M104_1.fna_assembly.RAST.CDS.3285

25. isopentadecanoyl-UDP-glucosyltransferase (monoglucosyl)
   1,2-Diisopentadecanoyl-sn-glycerol + UDPglucose <-> proton + Monoglucosyl-1,2 diisopentadecanoylglycerol + UDP  (cytosol)
   Genes: Eubacterium_rectale_M104_1.fna_assembly.RAST.CDS.3285

26. isopentadecanoyl-UDP-glucosyltransferase (diglucosyl)
   Monoglucosyl-1,2 diisopentadecanoylglycerol + UDPglucose <-> Diglucosyl-1,2 diisopentadecanoylglycerol + proton + UDP  (cytosol)
   Genes: Eubacterium_rectale_M104_1.fna_assembly.RAST.CDS.3285

27. isotetradecanoyl-UDP-glucosyltransferase (monoglucosyl)
   1,2-Diisotetradecanoyl-sn-glycerol + UDPglucose <-> proton + Monoglucosyl-1,2 diisotetradecanoylglycerol + UDP  (cytosol)
   Genes: Eubacterium_rectale_M104_1.fna_assembly.RAST.CDS.3285

28. isotetradecanoyl-UDP-glucosyltransferase (diglucosyl)
   Monoglucosyl-1,2 diisotetradecanoylglycerol + UDPglucose <-> Diglucosyl-1,2 diisotetradecanoylglycerol + proton + UDP  (cytosol)
   Genes: Eubacterium_rectale_M104_1.fna_assembly.RAST.CDS.3285

29. isohexadecanoyl-UDP-glucosyltransferase (monoglucosyl)
   1,2-Diisohexadecanoyl-sn-glycerol + UDPglucose <-> proton + Monoglucosyl-1,2 diisohexadecanoylglycerol + UDP  (cytosol)
   Genes: Eubacterium_rectale_M104_1.fna_assembly.RAST.CDS.3285

30. isohexadecanoyl-UDP-glucosyltransferase (diglucosyl)
   Monoglucosyl-1,2 diisohexadecanoylglycerol + UDPglucose <-> Diglucosyl-1,2 diisohexadecanoylglycerol + proton + UDP  (cytosol)
   Genes: Eubacterium_rectale_M104_1.fna_assembly.RAST.CDS.3285

31. murein D,D-carboxypeptidase (murein5px4p) (periplasm)
   Water + two disacharide linked murein units, pentapeptide crosslinked tetrapeptide (A2pm->D-ala) (middle of chain) <-> D-alanine + two disacharide linked murein units, tetrapeptide corsslinked tetrapeptide (A2pm->D-ala) (middle of chain)  (cytosol)
   Genes: Eubacterium_rectale_M104_1.fna_assembly.RAST.CDS.1279 or Eubacterium_rectale_M104_1.fna_assembly.RAST.CDS.2824 or Eubacterium_rectale_M104_1.fna_assembly.RAST.CDS.2780 or Eubacterium_rectale_M104_1.fna_assembly.RAST.CDS.1338 or Eubacterium_rectale_M104_1.fna_assembly.RAST.CDS.1456

32. murein D,D-carboxypeptidase (murein5p4p) (periplasm)
   Water + two linked disacharide pentapeptide and tetrapeptide murein units (uncrosslinked, middle of chain) <-> D-alanine + two linked disacharide tetrapeptide murein units (uncrosslinked, middle of chain)  (cytosol)
   Genes: Eubacterium_rectale_M104_1.fna_assembly.RAST.CDS.2824 or Eubacterium_rectale_M104_1.fna_assembly.RAST.CDS.1279 or Eubacterium_rectale_M104_1.fna_assembly.RAST.CDS.2780 or Eubacterium_rectale_M104_1.fna_assembly.RAST.CDS.1338 or Eubacterium_rectale_M104_1.fna_assembly.RAST.CDS.1456

33. Stearoyl-lipoteichoic acid synthesis n=24 unlinked D-alanine substituted
   24 D-alanine + 24 ATP + Stearoyllipoteichoic acid (n=24), linked, unsubstituted -> 24 AMP + 24 Water + 24 Diphosphate + Stearoyllipoteichoic acid (n=24), linked, D-alanine substituted  (cytosol)

34. murein D,D-endopeptidase (murein4px4px4p) (periplasm)
   Water + three disacharide linked murein units (tetrapeptide crosslinked tetrapeptide (A2pm->D-ala) & tetrapeptide corsslinked tetrapepti... <Preview truncated at 128 characters> <-> three disacharide linked murein units (tetrapeptide crosslinked tetrapeptide (A2pm->D-ala), one uncrosslinked tetrapaptide) (mid... <Preview truncated at 128 characters>  (cytosol)
   Genes: Eubacterium_rectale_M104_1.fna_assembly.RAST.CDS.2824 or Eubacterium_rectale_M104_1.fna_assembly.RAST.CDS.1279 or Eubacterium_rectale_M104_1.fna_assembly.RAST.CDS.1456 or Eubacterium_rectale_M104_1.fna_assembly.RAST.CDS.2780 or Eubacterium_rectale_M104_1.fna_assembly.RAST.CDS.1338

35. Myristoyl-UDP-glucosyltransferase monoglucosyl
   1,2-Diacyl-sn-glycerol (ditetradecanoyl, n-C14:0) + UDPglucose <-> proton + Monoglucosyl-1,2 dimyristoylglycerol + UDP  (cytosol)
   Genes: Eubacterium_rectale_M104_1.fna_assembly.RAST.CDS.3285

36. Myristoyl-UDP-glucosyltransferase diglucosyl
   Monoglucosyl-1,2 dimyristoylglycerol + UDPglucose <-> Diglucosyl-1,2 dimyristoylglycerol + proton + UDP  (cytosol)
   Genes: Eubacterium_rectale_M104_1.fna_assembly.RAST.CDS.3285

37. phosphoglucosamine mutase, EC 5.4.2.10
   D-Glucosamine 1-phosphate <-> D-Glucosamine 6-phosphate  (cytosol)
   Genes: Eubacterium_rectale_M104_1.fna_assembly.RAST.CDS.923

38. Palmitoyl-UDP-glucosyltransferase monoglucosyl
   1,2-Diacyl-sn-glycerol (dihexadecanoyl, n-C16:0) + UDPglucose <-> proton + Monoglucosyl-1,2 dipalmitoylglycerol + UDP  (cytosol)
   Genes: Eubacterium_rectale_M104_1.fna_assembly.RAST.CDS.3285

39. Palmitoyl-UDP-glucosyltransferase diglucosyl
   Monoglucosyl-1,2 dipalmitoylglycerol + UDPglucose <-> Diglucosyl-1,2 dipalmitoylglycerol + proton + UDP  (cytosol)
   Genes: Eubacterium_rectale_M104_1.fna_assembly.RAST.CDS.3285

40. Stearoyl-glycerol-3-phosphate O-acyltransferase
   Glycerol 3-phosphate + Stearoyl-CoA (n-C18:0CoA) -> 1-octadecanoyl-sn-glycerol 3-phosphate + Coenzyme A  (cytosol)
   Genes: Eubacterium_rectale_M104_1.fna_assembly.RAST.CDS.3284

41. Stearoyl-UDP-glucosyltransferase monoglucosyl
   1,2-Diacyl-sn-glycerol (dioctadecanoyl, n-C18:0) + UDPglucose -> proton + Monoglucosyl-1,2 distearoylglycerol + UDP  (cytosol)
   Genes: Eubacterium_rectale_M104_1.fna_assembly.RAST.CDS.3285

42. Stearoyl-UDP-glucosyltransferase diglucosyl
   Monoglucosyl-1,2 distearoylglycerol + UDPglucose -> Diglucosyl-1,2 distearoylglycerol + proton + UDP  (cytosol)
   Genes: Eubacterium_rectale_M104_1.fna_assembly.RAST.CDS.3285

43. stearoyl-lipoteichoic acid synthesis (n=24), linked, unsubstituted
   24 CDPglycerol + Diglucosyl-1,2 distearoylglycerol <-> 24 CMP + 24 proton + Stearoyllipoteichoic acid (n=24), linked, unsubstituted  (cytosol)

44. Stearoyl-lipoteichoic acsd synthesis n=24 linked glucose substituted
   Stearoyllipoteichoic acid (n=24), linked, unsubstituted + 24 UDPglucose <-> 24 proton + Stearoyllipoteichoic acid (n=24), linked, glucose substituted + 24 UDP  (cytosol)
   Genes: Eubacterium_rectale_M104_1.fna_assembly.RAST.CDS.790 or Eubacterium_rectale_M104_1.fna_assembly.RAST.CDS.801

45. stearoyl-lipoteichoic acid synthesis (n=24), linked, N-acetylglucosamine substituted
   Stearoyllipoteichoic acid (n=24), linked, unsubstituted + 24 UDP-N-acetyl-alpha-D-glucosamine(2-) <-> 24 proton + Stearoyllipoteichoic acid (n=24), linked, N-acetyl-D-glucosamine + 24 UDP  (cytosol)

46. Tetradecanoyl-CoA(myristoyl)-glycerol-3-phosphate O-acyltransferase
   Glycerol 3-phosphate + Tetradecanoyl-CoA (n-C14:0CoA) <-> 1-tetradecanoyl-sn-glycerol 3-phosphate + Coenzyme A  (cytosol)
   Genes: Eubacterium_rectale_M104_1.fna_assembly.RAST.CDS.3284

47. DTDP-4-Dehydrorhamnose 3, 5-Epimerase, EC 5.1.3.13
   dTDP-4-dehydro-6-deoxy-alpha-D-glucose(2-) -> dTDP-4-dehydro-6-deoxy-L-mannose(2-)  (cytosol)
   Genes: Eubacterium_rectale_M104_1.fna_assembly.RAST.CDS.911

48. dTDP-6-deoxy-L-mannose:NADP+ 4-oxidoreductase
   GDP-L-rhamnose + Nicotinamide adenine dinucleotide phosphate <-> GDP-4-oxo-L-rhamnose + proton + Nicotinamide adenine dinucleotide phosphate - reduced  (cytosol)
   Genes: Eubacterium_rectale_M104_1.fna_assembly.RAST.CDS.912

49. Myristoyl-lipoteichoic acid synthesis n=24 linked glucose substituted
   Myristoyllipoteichoic acid (n=24), linked, unsubstituted + 24 UDPglucose <-> 24 proton + Myristoyllipoteichoic acid (n=24), linked, glucose substituted + 24 UDP  (cytosol)
   Genes: Eubacterium_rectale_M104_1.fna_assembly.RAST.CDS.790 or Eubacterium_rectale_M104_1.fna_assembly.RAST.CDS.801

50. Palmitoyl-lipoteichoic acid synthesis n=24 linked glucose substituted
   Palmitoyllipoteichoic acid (n=24), linked, unsubstituted + 24 UDPglucose <-> 24 proton + Palmitoyllipoteichoic acid (n=24), linked, glucose substituted + 24 UDP  (cytosol)
   Genes: Eubacterium_rectale_M104_1.fna_assembly.RAST.CDS.790 or Eubacterium_rectale_M104_1.fna_assembly.RAST.CDS.801

51. Isotetradecanoyl-lipoteichoic acid synthesis n=24 linked glucose substituted
   Isotetradecanoyllipoteichoic acid (n=24), linked, unsubstituted + 24 UDPglucose <-> 24 proton + Isotetradecanoyllipoteichoic acid (n=24), linked, glucose substituted + 24 UDP  (cytosol)
   Genes: Eubacterium_rectale_M104_1.fna_assembly.RAST.CDS.801 or Eubacterium_rectale_M104_1.fna_assembly.RAST.CDS.790

52. Isohexadecanoyl-lipoteichoic acid synthesis n=24 linked glucose substituted
   Isohexadecanoyllipoteichoic acid (n=24), linked, unsubstituted + 24 UDPglucose <-> 24 proton + Isohexadecanoyllipoteichoic acid (n=24), linked, glucose substituted + 24 UDP  (cytosol)
   Genes: Eubacterium_rectale_M104_1.fna_assembly.RAST.CDS.790 or Eubacterium_rectale_M104_1.fna_assembly.RAST.CDS.801

53. UDP-N-acetylmuramoyl-L-alanyl-D-glutamyl-L-lysine:alanyl-D-alanine
   D-Alanyl-D-alanine + ATP + UDP-N-acetylmuramoyl-L-alanyl-gamma-D-glutamyl-L-lysine <-> ADP + proton + hydrogenphosphate + UDP-N-acetylmuramoyl-L-alanyl-gamma-D-glutamyl-L-lysyl-D-alanyl-D-alanine  (cytosol)
   Genes: Eubacterium_rectale_M104_1.fna_assembly.RAST.CDS.1158

54. UDP-N-acetylenolpyruvoylglucosamine reductase, EC 1.3.1.98
   proton + Nicotinamide adenine dinucleotide phosphate - reduced + UDP-N-acetyl-3-O-(1-carboxyvinyl)-D-glucosamine -> Nicotinamide adenine dinucleotide phosphate + UDP-N-acetylmuramate  (cytosol)
   Genes: Eubacterium_rectale_M104_1.fna_assembly.RAST.CDS.2364

55. UDP-N-acetylmuramoyl-L-alanine synthetase, EC 6.3.2.8
   L-alanine + ATP + UDP-N-acetylmuramate -> ADP + proton + hydrogenphosphate + UDP-N-acetylmuramoyl-L-alanine  (cytosol)
   Genes: Eubacterium_rectale_M104_1.fna_assembly.RAST.CDS.2582

56. UDP-N-acetylmuramoyl-L-alanyl-D-glutamate synthetase, EC 6.3.2.9
   ATP + D-Glutamate + UDP-N-acetylmuramoyl-L-alanine -> ADP + proton + hydrogenphosphate + UDP-N-acetylmuramoyl-L-alanyl-D-glutamate  (cytosol)
   Genes: Eubacterium_rectale_M104_1.fna_assembly.RAST.CDS.3158

57. UDP-N-acetylmuramoyl-L-alanyl-D-glutamyl-meso-2,6-diaminopimelate synthetase, EC 6.3.2.13
   meso-2,6-Diaminoheptanedioate + ATP + UDP-N-acetylmuramoyl-L-alanyl-D-glutamate -> ADP + proton + hydrogenphosphate + UDP-N-acetylmuramoyl-L-alanyl-D-gamma-glutamyl-meso-2,6-diaminopimelate  (cytosol)
   Genes: Eubacterium_rectale_M104_1.fna_assembly.RAST.CDS.1657

58. UDP-N-acetylmuramoyl-L-alanyl-D-glutamyl-meso-2,6-diaminopimeloyl-D-alanyl-D-alanine synthetase, EC 6.3.2.10
   D-Alanyl-D-alanine + ATP + UDP-N-acetylmuramoyl-L-alanyl-D-gamma-glutamyl-meso-2,6-diaminopimelate -> ADP + proton + hydrogenphosphate + UDP-N-acetylmuramoyl-L-alanyl-D-glutamyl-meso-2,6-diaminopimeloyl-D-alanyl-D-alanine  (cytosol)
   Genes: Eubacterium_rectale_M104_1.fna_assembly.RAST.CDS.1158

Genes: Eubacterium_rectale_M104_1.fna_assembly.RAST.CDS.2251, Eubacterium_rectale_M104_1.fna_assembly.RAST.CDS.895, Eubacterium_rectale_M104_1.fna_assembly.RAST.CDS.3253, Eubacterium_rectale_M104_1.fna_assembly.RAST.CDS.826, Eubacterium_rectale_M104_1.fna_assembly.RAST.CDS.3284, Eubacterium_rectale_M104_1.fna_assembly.RAST.CDS.3285, Eubacterium_rectale_M104_1.fna_assembly.RAST.CDS.1279, Eubacterium_rectale_M104_1.fna_assembly.RAST.CDS.2824, Eubacterium_rectale_M104_1.fna_assembly.RAST.CDS.2780, Eubacterium_rectale_M104_1.fna_assembly.RAST.CDS.1338, Eubacterium_rectale_M104_1.fna_assembly.RAST.CDS.1456, Eubacterium_rectale_M104_1.fna_assembly.RAST.CDS.1891, Eubacterium_rectale_M104_1.fna_assembly.RAST.CDS.1378, Eubacterium_rectale_M104_1.fna_assembly.RAST.CDS.2357, Eubacterium_rectale_M104_1.fna_assembly.RAST.CDS.923, Eubacterium_rectale_M104_1.fna_assembly.RAST.CDS.911, Eubacterium_rectale_M104_1.fna_assembly.RAST.CDS.912, Eubacterium_rectale_M104_1.fna_assembly.RAST.CDS.790, Eubacterium_rectale_M104_1.fna_assembly.RAST.CDS.801, Eubacterium_rectale_M104_1.fna_assembly.RAST.CDS.904, Eubacterium_rectale_M104_1.fna_assembly.RAST.CDS.2453, Eubacterium_rectale_M104_1.fna_assembly.RAST.CDS.1657, Eubacterium_rectale_M104_1.fna_assembly.RAST.CDS.1158, Eubacterium_rectale_M104_1.fna_assembly.RAST.CDS.203, Eubacterium_rectale_M104_1.fna_assembly.RAST.CDS.3158, Eubacterium_rectale_M104_1.fna_assembly.RAST.CDS.2582, Eubacterium_rectale_M104_1.fna_assembly.RAST.CDS.2364, Eubacterium_rectale_M104_1.fna_assembly.RAST.CDS.2936